# Carbon metabolism - Haloprofundus sp. MHR1
KEGG pathway halm01200
Organism: Haloprofundus sp. MHR1 (Prokaryotes > Archaea > Methanobacteriota > Haloprofundus)
Genes are placed on KEGG's reference pathway by orthology. The organism may not use every step.
Class: Pathway map

Glycolysis, core module involving three-carbon compounds (module M00002, complete in this genome)
(1) Glycerone phosphate <=> D-Glyceraldehyde 3-phosphate. D-Glyceraldehyde 3-phosphate <=> Glycerone phosphate (R01015, EC 5.3.1.1). Catalysed by triosephosphate isomerase (TIM): tpiA (FCF25_13110).
(2) D-Glyceraldehyde 3-phosphate <=> 3-Phospho-D-glyceroyl phosphate. D-Glyceraldehyde 3-phosphate + Orthophosphate + NAD+ <=> 3-Phospho-D-glyceroyl phosphate + NADH + H+ (R01061, EC 1.2.1.12, 1.2.1.59). Catalysed by glyceraldehyde 3-phosphate dehydrogenase (phosphorylating): gap (FCF25_09260); glyceraldehyde-3-phosphate dehydrogenase (NAD(P)+) (phosphorylating): FCF25_09235. Alternatively: D-Glyceraldehyde 3-phosphate + Orthophosphate + NADP+ <=> 3-Phospho-D-glyceroyl phosphate + NADPH + H+ (R01063, EC 1.2.1.59). Catalysed by glyceraldehyde-3-phosphate dehydrogenase (NAD(P)+) (phosphorylating): FCF25_09235.
(3) 3-Phospho-D-glyceroyl phosphate <=> 3-Phospho-D-glycerate. ATP + 3-Phospho-D-glycerate <=> ADP + 3-Phospho-D-glyceroyl phosphate (R01512, EC 2.7.2.3). Catalysed by phosphoglycerate kinase: FCF25_09250.
(4) 3-Phospho-D-glycerate <=> 2-Phospho-D-glycerate. 2-Phospho-D-glycerate <=> 3-Phospho-D-glycerate (R01518, EC 5.4.2.12). Catalysed by 2,3-bisphosphoglycerate-independent phosphoglycerate mutase: FCF25_04060.
(5) 2-Phospho-D-glycerate <=> Phosphoenolpyruvate. 2-Phospho-D-glycerate <=> Phosphoenolpyruvate + H2O (R00658, EC 4.2.1.11). Catalysed by enolase 1/2/3: FCF25_05025.
(6) Phosphoenolpyruvate => Pyruvate. ATP + Pyruvate <=> ADP + Phosphoenolpyruvate (R00200, EC 2.7.1.40). Catalysed by pyruvate kinase: pyk (FCF25_10510).

Semi-phosphorylative Entner-Doudoroff pathway, gluconate => glycerate-3P (module M00308, complete in this genome)
(1) D-Gluconic acid => 2-Dehydro-3-deoxy-D-gluconate. D-Gluconic acid <=> 2-Dehydro-3-deoxy-D-gluconate + H2O (R01538, EC 4.2.1.140). Catalysed by gluconate/galactonate dehydratase: FCF25_14340.
(2) 2-Dehydro-3-deoxy-D-gluconate => 2-Dehydro-3-deoxy-6-phospho-D-gluconate. ATP + 2-Dehydro-3-deoxy-D-gluconate <=> ADP + 2-Dehydro-3-deoxy-6-phospho-D-gluconate (R01541, EC 2.7.1.45). Catalysed by 2-dehydro-3-deoxygluconokinase: FCF25_09455.
(3) 2-Dehydro-3-deoxy-6-phospho-D-gluconate <=> D-Glyceraldehyde 3-phosphate + Pyruvate (R05605, EC 4.1.2.14, 4.1.2.55). Catalysed by 2-dehydro-3-deoxyphosphogluconate aldolase / (4S)-4-hydroxy-2-oxoglutarate aldolase: eda (FCF25_12755).
(4) D-Glyceraldehyde 3-phosphate <=> 3-Phospho-D-glyceroyl phosphate. Reaction R01061 (gap, FCF25_09235), as in step 2 of module M00002. Alternatively: Reaction R01063 (FCF25_09235), as in step 2 of module M00002.
(5) 3-Phospho-D-glyceroyl phosphate <=> 3-Phospho-D-glycerate. Reaction R01512 (FCF25_09250), as in step 3 of module M00002.

Citrate cycle, second carbon oxidation, 2-oxoglutarate => oxaloacetate (module M00011, complete in this genome)
(1) 2-Oxoglutarate + Enzyme N6-(lipoyl)lysine => [Dihydrolipoyllysine-residue succinyltransferase] S-succinyldihydrolipoyllysine. Reaction R00621 then R03316 or R01700. No gene is listed for this step.
(2) [Dihydrolipoyllysine-residue succinyltransferase] S-succinyldihydrolipoyllysine => Succinyl-CoA + Enzyme N6-(dihydrolipoyl)lysine. Reaction R02570. No gene is listed for this step.
(3) Enzyme N6-(dihydrolipoyl)lysine => Enzyme N6-(lipoyl)lysine. Enzyme N6-(dihydrolipoyl)lysine + NAD+ <=> Enzyme N6-(lipoyl)lysine + NADH + H+ (R07618, EC 1.8.1.4). Catalysed by dihydrolipoyl dehydrogenase: lpdA (FCF25_06375).
- Alternative to steps 1-2: 2-Oxoglutarate <=> Succinyl-CoA. 2 Reduced ferredoxin + Succinyl-CoA + CO2 + 2 H+ <=> 2 Oxidized ferredoxin + 2-Oxoglutarate + CoA (R01197, EC 1.2.7.11, 1.2.7.3). Catalysed by 2-oxoglutarate/2-oxoacid ferredoxin oxidoreductase subunit alpha: FCF25_11445; 2-oxoglutarate/2-oxoacid ferredoxin oxidoreductase subunit beta: FCF25_11440.
(4) Succinyl-CoA <=> Succinate. ATP + Succinate + CoA <=> ADP + Orthophosphate + Succinyl-CoA (R00405, EC 6.2.1.5). Catalysed by succinyl-CoA synthetase alpha subunit: sucD (FCF25_04440); succinyl-CoA synthetase beta subunit: sucC (FCF25_04445).
(5) Succinate <=> Fumarate. Quinone + Succinate <=> Hydroquinone + Fumarate (R02164, EC 1.3.5.1). Catalysed by succinate dehydrogenase flavoprotein subunit: FCF25_01295, FCF25_04820; succinate dehydrogenase iron-sulfur subunit: FCF25_04815; succinate dehydrogenase cytochrome b subunit: sdhC (FCF25_04805); succinate dehydrogenase membrane anchor subunit: FCF25_04810.
(6) Fumarate <=> (S)-Malate. (S)-Malate <=> Fumarate + H2O (R01082, EC 4.2.1.2). Catalysed by fumarate hydratase, class II: FCF25_05750.
(7) (S)-Malate <=> Oxaloacetate. (S)-Malate + NAD+ <=> Oxaloacetate + NADH + H+ (R00342, EC 1.1.1.37). Catalysed by malate dehydrogenase: FCF25_06645.

Glycine cleavage system (module M00621, complete in this genome)
(1) Glycine + Lipoylprotein <=> [Protein]-S8-aminomethyldihydrolipoyllysine + CO2 (R03425, EC 1.4.4.2). Catalysed by glycine cleavage system P protein (glycine dehydrogenase) subunit 1: FCF25_04385; glycine cleavage system P protein (glycine dehydrogenase) subunit 2: FCF25_04390.
(2) [Protein]-S8-aminomethyldihydrolipoyllysine + Tetrahydrofolate <=> Dihydrolipoylprotein + 5,10-Methylenetetrahydrofolate + Ammonia (R04125, EC 2.1.2.10). Catalysed by glycine cleavage system T protein (aminomethyltransferase): gcvT (FCF25_04375), FCF25_08735.
(3) Dihydrolipoylprotein => Lipoylprotein. Dihydrolipoylprotein + NAD+ <=> Lipoylprotein + NADH + H+ (R03815, EC 1.8.1.4). Catalysed by dihydrolipoyl dehydrogenase: lpdA.
(4) From the substrate of step 2: Glycine + Tetrahydrofolate => Ammonia + 5,10-Methylenetetrahydrofolate. Glycine + Tetrahydrofolate + NAD+ <=> 5,10-Methylenetetrahydrofolate + Ammonia + CO2 + NADH + H+ (R01221, EC 1.4.1.27). Catalysed by glycine cleavage system P protein (glycine dehydrogenase) subunit 1: FCF25_04385; glycine cleavage system P protein (glycine dehydrogenase) subunit 2: FCF25_04390; dihydrolipoyl dehydrogenase: lpdA; glycine cleavage system T protein (aminomethyltransferase): gcvT, FCF25_08735; glycine cleavage system H protein: gcvH (FCF25_04380).

Propanoyl-CoA metabolism, propanoyl-CoA => succinyl-CoA (module M00741, complete in this genome)
(1) Propanoyl-CoA => (S)-Methylmalonyl-CoA. ATP + Propanoyl-CoA + HCO3- <=> ADP + Orthophosphate + (S)-Methylmalonyl-CoA (R01859, EC 6.4.1.3). Catalysed by acetyl-CoA/propionyl-CoA/long-chain acyl-CoA carboxylase, biotin carboxylase, biotin carboxyl carrier protein: FCF25_04505; acetyl-CoA/propionyl-CoA carboxylase carboxyl transferase subunit: FCF25_04490; acetyl-CoA/propionyl-CoA carboxylase, PccX subunit: FCF25_04495.
(2) (S)-Methylmalonyl-CoA => (R)-Methylmalonyl-CoA. (R)-Methylmalonyl-CoA <=> (S)-Methylmalonyl-CoA (R02765, EC 5.1.99.1). Catalysed by methylmalonyl-CoA/ethylmalonyl-CoA epimerase: mce (FCF25_14320).
(3) (R)-Methylmalonyl-CoA <=> Succinyl-CoA (R00833, EC 5.4.99.2). Catalysed by methylmalonyl-CoA mutase, N-terminal domain: FCF25_11475, FCF25_13460; methylmalonyl-CoA mutase, C-terminal domain: FCF25_11135.

Cysteine biosynthesis, serine => cysteine (module M00021, complete in this genome)
(1) L-Serine => O-Acetyl-L-serine. L-Serine + Acetyl-CoA <=> O-Acetyl-L-serine + CoA (R00586, EC 2.3.1.30). Catalysed by serine O-acetyltransferase: cysE (FCF25_04160).
(2) O-Acetyl-L-serine + Hydrogen sulfide => L-Cysteine. O-Acetyl-L-serine + Hydrogen sulfide <=> L-Cysteine + Acetate (R00897, EC 2.5.1.47). Catalysed by cysteine synthase: FCF25_15210.

Citrate cycle, first carbon oxidation, oxaloacetate => 2-oxoglutarate (module M00010, complete in this genome)
(1) Oxaloacetate + Acetyl-CoA <=> Citrate. Citrate + CoA <=> Acetyl-CoA + H2O + Oxaloacetate (R00351, EC 2.3.3.5). Catalysed by 2-methylcitrate synthase: FCF25_08385.
(2) Citrate => Isocitrate. Reaction R01325 then R01900 or R01324. No gene is listed for this step.
(3) Isocitrate => 2-Oxoglutarate. Isocitrate + NADP+ <=> Oxalosuccinate + NADPH + H+ (R01899, EC 1.1.1.42). Catalysed by isocitrate dehydrogenase: icd (FCF25_02805). Then: Oxalosuccinate <=> 2-Oxoglutarate + CO2 (R00268, EC 1.1.1.42). Catalysed by isocitrate dehydrogenase: icd. Alternatively: Isocitrate + NADP+ <=> 2-Oxoglutarate + CO2 + NADPH + H+ (R00267, EC 1.1.1.42). Catalysed by isocitrate dehydrogenase: icd.

Dicarboxylate-hydroxybutyrate cycle (module M00374, partly present)
(1) Acetyl-CoA <=> Pyruvate. 2 Reduced ferredoxin + Acetyl-CoA + CO2 + 2 H+ <=> 2 Oxidized ferredoxin + Pyruvate + CoA (R01196, EC 1.2.7.1, 1.2.7.11). Catalysed by pyruvate ferredoxin oxidoreductase alpha subunit: FCF25_13145; pyruvate ferredoxin oxidoreductase beta subunit: FCF25_13140; 2-oxoglutarate/2-oxoacid ferredoxin oxidoreductase subunit alpha: FCF25_11445; 2-oxoglutarate/2-oxoacid ferredoxin oxidoreductase subunit beta: FCF25_11440.
(2) Pyruvate => Phosphoenolpyruvate. ATP + Pyruvate + H2O <=> AMP + Phosphoenolpyruvate + Orthophosphate (R00199, EC 2.7.9.2). Catalysed by pyruvate, water dikinase: ppsA (FCF25_10545).
(3) Phosphoenolpyruvate => Oxaloacetate. Orthophosphate + Oxaloacetate <=> H2O + Phosphoenolpyruvate + CO2 (R00345, EC 4.1.1.31). Catalysed by phosphoenolpyruvate carboxylase: FCF25_02935.
(4) Oxaloacetate <=> (S)-Malate. Reaction R00342 (FCF25_06645), as in step 7 of module M00011.
(5) (S)-Malate <=> Fumarate. Reaction R01082 (FCF25_05750), as in step 6 of module M00011.
(6) Fumarate <=> Succinate. Reaction R02164 (FCF25_01295, FCF25_04820, FCF25_04815, sdhC, FCF25_04810), as in step 5 of module M00011.
(7) Succinate <=> Succinyl-CoA. Reaction R00405 (sucD, sucC), as in step 4 of module M00011.
(8) Succinyl-CoA => Succinate semialdehyde. Reaction R09280. No gene is listed for this step.
(9) Succinate semialdehyde <=> 4-Hydroxybutanoic acid. Reaction R09281. No gene is listed for this step.
(10) 4-Hydroxybutanoic acid => 4-Hydroxybutyryl-CoA. Reaction R09279. No gene is listed for this step.
(11) 4-Hydroxybutyryl-CoA <=> Crotonoyl-CoA. Reaction R10782. No gene is listed for this step.
(12) Crotonoyl-CoA <=> (S)-3-Hydroxybutanoyl-CoA. (S)-3-Hydroxybutanoyl-CoA <=> Crotonoyl-CoA + H2O (R03026, EC 4.2.1.150, 4.2.1.17). Catalysed by short-chain-enoyl-CoA hydratase: FCF25_13385, FCF25_15380; enoyl-CoA hydratase / 3-hydroxyacyl-CoA dehydrogenase: FCF25_04785.
(13) (S)-3-Hydroxybutanoyl-CoA <=> Acetoacetyl-CoA. (S)-3-Hydroxybutanoyl-CoA + NAD+ <=> Acetoacetyl-CoA + NADH + H+ (R01975, EC 1.1.1.35). Catalysed by enoyl-CoA hydratase / 3-hydroxyacyl-CoA dehydrogenase: FCF25_04785.
(14) Acetoacetyl-CoA <=> Acetyl-CoA. 2 Acetyl-CoA <=> CoA + Acetoacetyl-CoA (R00238, EC 2.3.1.9). Catalysed by acetyl-CoA C-acetyltransferase: FCF25_08295, FCF25_11160, FCF25_12435.

Glycolysis (Embden-Meyerhof pathway), glucose => pyruvate (module M00001, partly present)
(1) alpha-D-Glucose => alpha-D-Glucose 6-phosphate. ATP + alpha-D-Glucose <=> ADP + alpha-D-Glucose 6-phosphate (R01786, EC 2.7.1.2). Catalysed by glucokinase: FCF25_03775, FCF25_08700.
(2) alpha-D-Glucose 6-phosphate <=> D-Fructose 6-phosphate (R13199, EC 5.3.1.9). Catalysed by glucose-6-phosphate isomerase: FCF25_01225.
(3) D-Fructose 6-phosphate => D-Fructose 1,6-bisphosphate. Reaction R00756 or R05805. No gene is listed for this step.
(4) D-Fructose 1,6-bisphosphate <=> Glycerone phosphate + D-Glyceraldehyde 3-phosphate (R01068, EC 4.1.2.13). Catalysed by fructose-bisphosphate aldolase, class I: FCF25_13655; fructose-bisphosphate aldolase / 2-amino-3,7-dideoxy-D-threo-hept-6-ulosonate synthase: FCF25_10565.
(5) Glycerone phosphate <=> D-Glyceraldehyde 3-phosphate. Reaction R01015 (tpiA), as in step 1 of module M00002.
(6) D-Glyceraldehyde 3-phosphate <=> 3-Phospho-D-glyceroyl phosphate. Reaction R01061 (gap, FCF25_09235), as in step 2 of module M00002. Alternatively: Reaction R01063 (FCF25_09235), as in step 2 of module M00002.
(7) 3-Phospho-D-glyceroyl phosphate <=> 3-Phospho-D-glycerate. Reaction R01512 (FCF25_09250), as in step 3 of module M00002.
(8) 3-Phospho-D-glycerate <=> 2-Phospho-D-glycerate. Reaction R01518 (FCF25_04060), as in step 4 of module M00002.
(9) 2-Phospho-D-glycerate <=> Phosphoenolpyruvate. Reaction R00658 (FCF25_05025), as in step 5 of module M00002.
(10) Phosphoenolpyruvate => Pyruvate. Reaction R00200 (pyk), as in step 6 of module M00002.

Formaldehyde assimilation, serine pathway (module M00346, partly present)
(1) Glycine => L-Serine. 5,10-Methylenetetrahydrofolate + Glycine + H2O <=> Tetrahydrofolate + L-Serine (R00945, EC 2.1.2.1). Catalysed by glycine hydroxymethyltransferase: FCF25_05510.
(2) L-Serine => Hydroxypyruvate. L-Serine + Glyoxylate <=> Hydroxypyruvate + Glycine (R00588, EC 2.6.1.45). Catalysed by alanine-glyoxylate transaminase / serine-glyoxylate transaminase / serine-pyruvate transaminase: FCF25_00010.
(3) Hydroxypyruvate => D-Glycerate. Reaction R01388. No gene is listed for this step.
(4) D-Glycerate => 2-Phospho-D-glycerate. D-Glycerate + ATP <=> 2-Phospho-D-glycerate + ADP (R08572, EC 2.7.1.165). Catalysed by glycerate 2-kinase: FCF25_14685.
(5) 2-Phospho-D-glycerate <=> Phosphoenolpyruvate. Reaction R00658 (FCF25_05025), as in step 5 of module M00002.
(6) Phosphoenolpyruvate => Oxaloacetate. Reaction R00345 (FCF25_02935), as in step 3 of module M00374.
(7) Oxaloacetate <=> (S)-Malate. Reaction R00342 (FCF25_06645), as in step 7 of module M00011.
(8) (S)-Malate => L-Malyl-CoA. Reaction R01256. No gene is listed for this step.
(9) L-Malyl-CoA <=> Glyoxylate. Reaction R00473. No gene is listed for this step.
(10) Glyoxylate => Glycine. Reaction R00588 (FCF25_00010), as in step 2 of module M00346.

Pentose phosphate pathway, oxidative phase, glucose-6P => ribulose-5P (module M00006, partly present)
(1) beta-D-Glucose 6-phosphate => D-Glucono-1,5-lactone 6-phosphate. beta-D-Glucose 6-phosphate + NAD+ <=> D-Glucono-1,5-lactone 6-phosphate + NADH + H+ (R10907, EC 1.1.1.388). Catalysed by NAD+ dependent glucose-6-phosphate dehydrogenase: FCF25_06995, FCF25_09350.
(2) D-Glucono-1,5-lactone 6-phosphate => 6-Phospho-D-gluconate. Reaction R02035. No gene is listed for this step.
(3) 6-Phospho-D-gluconate => D-Ribulose 5-phosphate. 6-Phospho-D-gluconate + NADP+ <=> D-Ribulose 5-phosphate + CO2 + NADPH + H+ (R01528, EC 1.1.1.44). Catalysed by 6-phosphogluconate dehydrogenase: gnd (FCF25_00350). Alternatively: 6-Phospho-D-gluconate + NAD+ <=> D-Ribulose 5-phosphate + CO2 + NADH + H+ (R10221, EC 1.1.1.343). Catalysed by 6-phosphogluconate dehydrogenase: gnd.

Serine biosynthesis, glycerate-3P => serine (module M00020, partly present)
(1) 3-Phospho-D-glycerate => 3-Phosphonooxypyruvate. 3-Phospho-D-glycerate + NAD+ <=> 3-Phosphonooxypyruvate + NADH + H+ (R01513, EC 1.1.1.95). Catalysed by D-3-phosphoglycerate dehydrogenase / 2-oxoglutarate reductase: FCF25_06575.
(2) 3-Phosphonooxypyruvate => O-Phospho-L-serine. Reaction R04173. No gene is listed for this step.
(3) O-Phospho-L-serine => L-Serine. O-Phospho-L-serine + H2O <=> L-Serine + Orthophosphate (R00582, EC 3.1.3.3). Catalysed by phosphoserine phosphatase: serB (FCF25_06580).

Further reactions
- Acetyl-CoA => Malonyl-CoA. ATP + Acetyl-CoA + HCO3- <=> ADP + Orthophosphate + Malonyl-CoA (R00742, EC 6.4.1.2). Catalysed by acetyl-CoA/propionyl-CoA/long-chain acyl-CoA carboxylase, biotin carboxylase, biotin carboxyl carrier protein: FCF25_04505; acetyl-CoA/propionyl-CoA carboxylase carboxyl transferase subunit: FCF25_04490; acetyl-CoA/propionyl-CoA carboxylase, PccX subunit: FCF25_04495.
- (2S)-Ethylmalonyl-CoA <=> (2R)-Ethylmalonyl-CoA (R09979, EC 5.1.99.1). Catalysed by methylmalonyl-CoA/ethylmalonyl-CoA epimerase: mce.
- D-Fructose 1,6-bisphosphate => D-Fructose 6-phosphate. D-Fructose 1,6-bisphosphate + H2O <=> D-Fructose 6-phosphate + Orthophosphate (R00762, EC 3.1.3.11). Catalysed by fructose-1,6-bisphosphatase I: FCF25_13650.
- D-Erythrose 4-phosphate + Glycerone phosphate => Sedoheptulose 1,7-bisphosphate. Sedoheptulose 1,7-bisphosphate <=> Glycerone phosphate + D-Erythrose 4-phosphate (R01829, EC 4.1.2.13). Catalysed by fructose-bisphosphate aldolase, class I: FCF25_13655.
- D-Ribose 5-phosphate <=> D-Ribulose 5-phosphate (R01056, EC 5.3.1.6). Catalysed by ribose 5-phosphate isomerase A: rpiA (FCF25_07600).
- Glyoxylate + L-Glutamate => 2-Oxoglutarate + Glycine. Glycine + 2-Oxoglutarate <=> Glyoxylate + L-Glutamate (R00372, EC 2.6.1.44). Catalysed by alanine-glyoxylate transaminase / serine-glyoxylate transaminase / serine-pyruvate transaminase: FCF25_00010.
- Glyoxylate => Glycine. L-Alanine + Glyoxylate <=> Pyruvate + Glycine (R00369, EC 2.6.1.44). Catalysed by alanine-glyoxylate transaminase / serine-glyoxylate transaminase / serine-pyruvate transaminase: FCF25_00010.
- 5-Formyl-5,6,7,8-tetrahydromethanopterin <=> 5,10-Methenyltetrahydromethanopterin. 5,10-Methenyltetrahydromethanopterin + H2O <=> 5-Formyl-5,6,7,8-tetrahydromethanopterin + H+ (R03464, EC 3.5.4.27). Catalysed by methenyltetrahydromethanopterin cyclohydrolase: FCF25_02980.
- 5,10-Methylenetetrahydromethanopterin => 5-Methyl-5,6,7,8-tetrahydromethanopterin. 5,10-Methylenetetrahydromethanopterin + Reduced coenzyme F420 <=> 5-Methyl-5,6,7,8-tetrahydromethanopterin + Coenzyme F420 (R04464, EC 1.5.98.2). Catalysed by 5,10-methylenetetrahydromethanopterin reductase: FCF25_00710.
- Acetate => Acetyl-CoA. ATP + Acetate + CoA <=> AMP + Diphosphate + Acetyl-CoA (R00235, EC 6.2.1.1). Catalysed by acetyl-CoA synthetase: FCF25_01555, FCF25_08280, acs (FCF25_11480), FCF25_12165, FCF25_13710, FCF25_14855.
- 10-Formyltetrahydrofolate => 5,10-Methenyltetrahydrofolate. 5,10-Methenyltetrahydrofolate + H2O <=> 10-Formyltetrahydrofolate + H+ (R01655, EC 3.5.4.9). Catalysed by methylenetetrahydrofolate dehydrogenase (NADP+) / methenyltetrahydrofolate cyclohydrolase: FCF25_05520.
- 5,10-Methenyltetrahydrofolate => 5,10-Methylenetetrahydrofolate. 5,10-Methylenetetrahydrofolate + NADP+ <=> 5,10-Methenyltetrahydrofolate + NADPH (R01220, EC 1.5.1.5). Catalysed by methylenetetrahydrofolate dehydrogenase (NADP+) / methenyltetrahydrofolate cyclohydrolase: FCF25_05520.
- (S)-Malate <=> Pyruvate + CO2. (S)-Malate + NADP+ <=> Pyruvate + CO2 + NADPH + H+ (R00216, EC 1.1.1.40). Catalysed by malate dehydrogenase (oxaloacetate-decarboxylating)(NADP+): FCF25_04175.
- D-Ribose 5-phosphate <=> 5-Phospho-alpha-D-ribose 1-diphosphate. ATP + D-Ribose 5-phosphate <=> AMP + 5-Phospho-alpha-D-ribose 1-diphosphate (R01049, EC 2.7.6.1). Catalysed by ribose-phosphate pyrophosphokinase: prs (FCF25_07840).
- 2-Oxoglutarate <=> L-Glutamate. L-Glutamate + NADP+ + H2O <=> 2-Oxoglutarate + Ammonia + NADPH + H+ (R00248, EC 1.4.1.3). Catalysed by glutamate dehydrogenase (NAD(P)+): FCF25_13615, FCF25_13625.
- Isocitrate => Glyoxylate. Isocitrate <=> Succinate + Glyoxylate (R00479, EC 4.1.3.1). Catalysed by isocitrate/methylisocitrate lyase: FCF25_01175.
- D-Glyceraldehyde => D-Glycerate. D-Glyceraldehyde + H2O + Oxidized ferredoxin <=> D-Glycerate + H+ + Reduced ferredoxin (R08571, EC 1.2.7.5). Catalysed by aldehyde:ferredoxin oxidoreductase: FCF25_00815, FCF25_02310, FCF25_02430.
- Pyruvate => Acetyl-CoA. Pyruvate + CoA + NAD+ <=> Acetyl-CoA + CO2 + NADH + H+ (R00209, EC 1.2.1.104). Catalysed by pyruvate dehydrogenase E1 component subunit alpha: FCF25_02520, pdhA (FCF25_02735), pdhA (FCF25_06360); pyruvate dehydrogenase E1 component subunit beta: FCF25_02740, FCF25_06365; dihydrolipoyl dehydrogenase: lpdA; pyruvate dehydrogenase E2 component (dihydrolipoyllysine-residue acetyltransferase): FCF25_06370.
- (S)-3-Hydroxybutanoyl-CoA <=> Acetoacetyl-CoA. (S)-3-Hydroxybutanoyl-CoA + NADP+ <=> Acetoacetyl-CoA + NADPH + H+ (R01976, EC 1.1.1.157). Catalysed by 3-hydroxybutyryl-CoA dehydrogenase: FCF25_13665, FCF25_15375.
- 2-Oxoglutarate => Succinyl-CoA. 2-Oxoglutarate + CoA + NAD+ <=> Succinyl-CoA + CO2 + NADH + H+ (R08549, EC 1.2.1.105). Catalysed by dihydrolipoyl dehydrogenase: lpdA.
- alpha-D-Glucose 6-phosphate <=> beta-D-Fructose 6-phosphate (R02740, EC 5.3.1.9). Catalysed by glucose-6-phosphate isomerase: FCF25_01225.
- L-Serine => Ammonia + Pyruvate. L-Serine <=> Pyruvate + Ammonia (R00220, EC 4.3.1.19). Catalysed by threonine dehydratase: FCF25_04350, FCF25_08355, FCF25_14275.
- Formate => CO2. Formate + NAD+ <=> H+ + CO2 + NADH (R00519, EC 1.17.1.9). Catalysed by formate dehydrogenase major subunit: FCF25_02360, FCF25_09825; formate dehydrogenase iron-sulfur subunit: FCF25_02365.
- Formaldehyde => Formate. Formaldehyde + NAD+ + H2O <=> Formate + NADH + H+ (R00604, EC 1.2.1.46). Catalysed by glutathione-independent formaldehyde dehydrogenase: FCF25_14890.
- Links beta-D-Glucose and D-Glucono-1,5-lactone. beta-D-Glucose + NAD+ <=> D-Glucono-1,5-lactone + NADH + H+ (R01520, EC 1.1.1.47). Catalysed by glucose 1-dehydrogenase: FCF25_10560.
- Links beta-D-Glucose and D-Glucono-1,5-lactone. beta-D-Glucose + NADP+ <=> D-Glucono-1,5-lactone + NADPH + H+ (R01521, EC 1.1.1.47). Catalysed by glucose 1-dehydrogenase: FCF25_10560.

Other genes on the map
- FCF25_11780: glucose dehydrogenase [K22969; EC 1.1.1.47]

Modules complete in this genome
- Cysteine biosynthesis, serine => cysteine (M00021)
- Citrate cycle, first carbon oxidation, oxaloacetate => 2-oxoglutarate (M00010)
- Citrate cycle, second carbon oxidation, 2-oxoglutarate => oxaloacetate (M00011)
- Glycolysis, core module involving three-carbon compounds (M00002)
- PRPP biosynthesis, ribose-5P => PRPP (M00005)
- Propanoyl-CoA metabolism, propanoyl-CoA => succinyl-CoA (M00741)
- Glycine cleavage system (M00621)
- CAM (Crassulacean acid metabolism), dark (M00168)
- Pyruvate oxidation, pyruvate => acetyl-CoA (M00307)
- Semi-phosphorylative Entner-Doudoroff pathway, gluconate => glycerate-3P (M00308)
